Propanoate metabolism in Chlamydomonas reinhardtii
Subsystem of model_merged_ori (HerbertYao/algal-pcFBA), a genome-scale metabolic model of Chlamydomonas reinhardtii. It holds 16 reactions and 15 genes.

- 1-Aminocyclopropane-1-carboxylate [mitochondria] + H2O [mitochondria] + 4.2735 enzyme_ACCAHm ⇌ 2-Oxobutanoate [mitochondria] + Ammonium [mitochondria] + 4.2735 enzyme_ACCAHm_rev. 1-aminocyclopropane-1-carboxylate aminohydrolase (isomerizing), mitochondria (EC 3.5.99.7), encoded by Cre07.g319320 or Cre07.g319400.
- 2-Oxobutanoate [mitochondria] + CoA [mitochondria] + 4.2735 enzyme_PCFPTm → Formate [mitochondria] + Propanoyl-CoA [mitochondria] + 4.2735 enzyme_PCFPTm_rev. propanoyl-CoA:formate C-propanoyltransferase, mitochondria (EC 2.3.1, 2.3.1.54), encoded by Cre01.g044800.
- CoA [mitochondria] + Propionyladenylate [mitochondria] + 4.2735 enzyme_PACPT ⇌ AMP [mitochondria] + H+ [mitochondria] + Propanoyl-CoA [mitochondria] + 4.2735 enzyme_PACPT_rev. propionyladenylate:CoA propionyltransferase, encoded by Cre07.g353450.
- ATP [mitochondria] + Propionate (n-C3:0) [mitochondria] + 4.2735 enzyme_APAT ⇌ Propionyladenylate [mitochondria] + Diphosphate [mitochondria] + 4.2735 enzyme_APAT_rev. ATP:propanoate adenyltransferase, encoded by Cre07.g353450.
- ATP [mitochondria] + Propionate (n-C3:0) [mitochondria] + 4.2735 enzyme_APPTm ⇌ ADP [mitochondria] + Propanoyl phosphate [mitochondria] + 4.2735 enzyme_APPTm_rev. ATP:propanoate phosphotransferase, mitochondria (EC 2.7.2.15), encoded by Cre17.g709850 or Cre09.g396700.
- CoA [mitochondria] + Propanoyl phosphate [mitochondria] + 4.2735 enzyme_PCPPTm → Phosphate [mitochondria] + Propanoyl-CoA [mitochondria] + 4.2735 enzyme_PCPPTm_rev. propanoyl-CoA:phosphate propanoyltransferase, mitochondria (EC 2.3.1.222, 2.3.1.8), encoded by Cre17.g699000 or Cre09.g396650.
- 3-Hydroxypropionyl-CoA [mitochondria] + 4.2735 enzyme_HPHLm ⇌ H2O [mitochondria] + Propenoyl-CoA [mitochondria] + 4.2735 enzyme_HPHLm_rev. 3-Hydroxypropionyl-CoA hydro-lyase, mitochondria, encoded by Cre10.g463150 or Cre16.g695050 or Cre03.g190850.
- H+ + Malonyl-CoA + NADPH ⇌ 3-oxopropionyl-CoA + H2O + NADP+ in the cytosol. 3-oxopropionyl-CoA:NAD+ oxidoreductase, no gene assigned.
- 3-oxopropionyl-CoA + H+ + NADPH ⇌ 3-Hydroxypropionyl-CoA + NADP+ in the cytosol. 3-hydroxypropionyl-CoA:NADP+ oxidoreductase (EC 1.1.1.-), no gene assigned.
- 3-Hydroxypropionyl-CoA [cytosol] + 4.2735 enzyme_HPHL ⇌ H2O [cytosol] + Propenoyl-CoA [cytosol] + 4.2735 enzyme_HPHL_rev. 3-Hydroxypropionyl-CoA hydro-lyase (EC 4.2.1.116, 4.2.1.17), encoded by Cre16.g695050 or Cre02.g091850.
- NADP+ + Propanoyl-CoA ⇌ H+ + NADPH + Propenoyl-CoA in the cytosol. propanoyl-CoA:NADP+ 2-oxidoreductase (EC 1.3.1.-, 1.3.1.84), no gene assigned.
- 3-Hydroxypropionyl-CoA [cytosol] + H2O [cytosol] + 4.2735 enzyme_HICH → 3-Hydroxypropanoate [cytosol] + CoA [cytosol] + H+ [cytosol] + 4.2735 enzyme_HICH_rev. 3-hydroxyisobutyryl-CoA hydrolase, encoded by Cre06.g278215.
- NADP+ + Propanoyl-CoA ⇌ H+ + NADPH + Propenoyl-CoA in the nucleus. propanoyl-CoA:NADP+ 2-oxidoreductase, nucleus (EC 1.3.1.-, 1.3.1.84), no gene assigned.
- Malonyl-CoA [cytosol] + 4.2735 enzyme_MCDC → Acetyl-CoA [cytosol] + CO2 [cytosol] + 4.2735 enzyme_MCDC_rev. malonyl-CoA decarboxylase (EC 4.1.1.9), encoded by Cre02.g145200.
- ATP [cytosol] + CoA [cytosol] + Propionate (n-C3:0) [cytosol] + 4.2735 enzyme_PPACOAL → AMP [cytosol] + Propanoyl-CoA [cytosol] + Diphosphate [cytosol] + 4.2735 enzyme_PPACOAL_rev. Propanoate:CoA ligase (AMP-forming), cytosol, encoded by Cre01.g071662.
- ATP [mitochondria] + CoA [mitochondria] + Propionate (n-C3:0) [mitochondria] + 4.2735 enzyme_PPACOALm → AMP [mitochondria] + H+ [mitochondria] + Propanoyl-CoA [mitochondria] + Diphosphate [mitochondria] + 4.2735 enzyme_PPACOALm_rev. Propanoate:CoA ligase (AMP-forming), mitochondria (EC 6.2.1.17), encoded by Cre07.g353450.

Genes: Cre07.g319320, Cre07.g319400, Cre07.g353450, Cre17.g709850, Cre09.g396700, Cre16.g695050, Cre02.g091850, Cre10.g463150, Cre03.g190850, Cre06.g278215, Cre02.g145200, Cre01.g044800, Cre17.g699000, Cre09.g396650, Cre01.g071662